L-arginine degradation IX (arginine:pyruvate transaminase pathway) in an organism or community that the file does not name
Subsystem of E_rectale_ATCC33656 (cumbof/muODE), a genome-scale metabolic model of an organism or community that the file does not name. It holds 5 reactions and 2 genes.

1. 4-Guanidinobutanoate amidinohydrolase, EC 3.5.3.7
   H2O + 4-Guanidinobutanoate => Urea + GABA  (cytosol)
   KEGG R01990; MetaNetX MNXR100467

2. L-arginine:pyruvate aminotransferase, EC 2.6.1.84
   Pyruvate + L-Arginine <=> L-Alanine + 2-Oxo-5-guanidinopentanoate  (cytosol)
   Genes: NC_012781_1_2662
   KEGG R08197; MetaNetX MNXR96038

3. L-Arginine pyruvate transaminase, EC 2.6.1.84
   Pyruvate + L-Arginine <=> L-Alanine + 2-Oxoarginine  (cytosol)
   Genes: NC_012781_1_2662
   KEGG R08197; MetaNetX MNXR96038

4. Oxoarginine decarboxylase, EC 4.1.1.75
   H+ + 2-Oxoarginine => CO2 + 4-Guanidinobutanal  (cytosol)
   Genes: NC_012781_1_1654
   KEGG R03178; MetaNetX MNXR102132

5. 2-oxo-5-Guanidinopentanoate carboxy-lyase, EC 4.1.1.75
   H+ + 2-Oxo-5-guanidinopentanoate => CO2 + 4-Guanidinobutanal  (cytosol)
   Genes: NC_012781_1_1654
   KEGG R03178; MetaNetX MNXR102132